One subsystem of GCA_051201525.1 (dienerlab/2026_strain_course), a genome-scale metabolic model of an organism or community that the file does not name: 3 reactions and 3 genes.

1. (R)-Glycerate:NAD+ oxidoreductase, EC 1.1.1.60
   H+ + Tartronate semialdehyde + NADH -> NAD + Glycerate  (cytosol)
   Genes: CP170812_1_238

2. ATP:(R)-glycerate 2-phosphotransferase, EC 2.7.1.165
   ATP + Glycerate -> H+ + ADP + 2-Phospho-D-glycerate  (cytosol)
   Genes: CP170812_1_236 or CP170812_1_966

3. (R)-Glycerate:NADP+ oxidoreductase, EC 1.1.1.60
   H+ + Tartronate semialdehyde + NADPH -> NADP + Glycerate  (cytosol)
   Genes: CP170812_1_238

Subsystem: D-glucarate degradation I